Glycerolipid metabolism in Leuconostoc mesenteroides subsp. mesenteroides (strain ATCC 8293 / NCDO 523)
Subsystem of Path2Models BMID000000141913, a genome-scale metabolic model of Leuconostoc mesenteroides subsp. mesenteroides (strain ATCC 8293 / NCDO 523). It holds 6 reactions and 7 genes.
The model assigns no subsystems; reactions are grouped by the KEGG pathway of their KEGG reaction, so a group may be only a fragment of its pathway. Arrows are two-way because the pipeline did not curate directions.

reaction | equation | compartment | EC | gene rule | PMID
MNXR57071_i: UDPglucose:1,2-diacylglycerol 3-D-glucosyltransferase | H(+) + UDP + 3-D-Glucosyl-1,2-diacylglycerol <-> UDP-D-glucose(2-) + 1,2-diacyl-sn-glycerol | intracellular | 2.4.1.157 | LEUM_RS01880 [LEUM_0387] | -
MNXR1417_i: ATP:1,2-diacylglycerol 3-phosphotransferase | H(+) + a 1,2-diacylglycerol-3-phosphate + ADP <-> ATP + 1,2-diacyl-sn-glycerol | intracellular | 2.7.1.107 | LEUM_RS03795 [LEUM_0779] | -
MNXR4097_i: 1,2-diacyl-sn-glycerol 3-phosphate phosphohydrolase | 1,2-diacyl-sn-glycerol + phosphate <-> a 1,2-diacylglycerol-3-phosphate + H2O | intracellular | 3.1.3.4, 3.1.3.81 | LEUM_RS03795 [LEUM_0779] | -
MNXR7806_i: acyl-CoA:1-acyl-sn-glycerol-3-phosphate 2-O-acyltransferase | a 1,2-diacylglycerol-3-phosphate + CoA <-> 1-acyl-sn-glycerol 3-phosphate + acyl-CoA | intracellular | 2.3.1.51 | LEUM_RS04885 [LEUM_1001] or LEUM_RS05870 [LEUM_1202] | -
MNXR6027_i: acyl-CoA:sn-glycerol-3-phosphate 1-O-acyltransferase | CoA + 1-acyl-sn-glycerol 3-phosphate <-> acyl-CoA + sn-glycerol 3-phosphate(2-) | intracellular | 2.3.1.15 | plsX [LEUM_0537] or plsY [LEUM_1365] | -
MNXR36039_i: Digalactosyl-diacylglycerol galactohydrolase | 3-[alpha-D-galactosyl-(1->6)-beta-D-galactosyl]-1,2-diacyl-sn-glycerol + H2O <-> D-galactopyranose + 1,2-diacyl-3-beta-D-galactosyl-sn-glycerol | intracellular | 3.2.1.22 | LEUM_RS04295 [LEUM_0882] | -

Genes: LEUM_RS01880, LEUM_RS04885, LEUM_RS05870, plsX, plsY, LEUM_RS04295, LEUM_RS03795